Fatty acid synthesis in Staphylococcus aureus subsp aureus T0131
Subsystem of AGORA2 Staphylococcus aureus subsp aureus T0131, a genome-scale metabolic model of Staphylococcus aureus subsp aureus T0131, version 2.01. It holds 118 reactions and 9 genes.

1. 10-methyl-undecanoyl-ACPmalonyl-[acyl-carrier-protein] C-acyltransferase (decarboxylating) (3OAS10M11), EC 2.3.1.41
   10-methyl-undecanoyl-ACP + proton + Malonyl-[acyl-carrier protein] -> 12-methyl-3-oxo-tridecanoyl-ACP + acyl carrier protein + Carbon dioxide  (cytosol)
   Genes: SAT0131_RS04965 and SAT0131_RS04970

2. 12-methyl-3-oxo-tridecanoyl-ACPNADP+ oxidoreductase (3OAR12M13), EC 1.1.1.100
   12-methyl-3-oxo-tridecanoyl-ACP + proton + Nicotinamide adenine dinucleotide phosphate - reduced <-> 12-methyl-3-hydroxy-tridecanoyl-ACP + Nicotinamide adenine dinucleotide phosphate  (cytosol)
   Genes: SAT0131_RS06295

3. 12-methyl-tridecanoyl-ACPmalonyl-[acyl-carrier-protein] C-acyltransferase (decarboxylating) (3OAS12M13), EC 2.3.1.41
   12-methyl-tridecanoyl-ACP + proton + Malonyl-[acyl-carrier protein] -> 14-methyl-3-oxo-pentadecanoyl-ACP + acyl carrier protein + Carbon dioxide  (cytosol)
   Genes: SAT0131_RS04970 and SAT0131_RS04965

4. 14-methyl-3-oxo-pentadecanoyl-ACPNADP+ oxidoreductase (3OAR14M15), EC 1.1.1.100
   14-methyl-3-oxo-pentadecanoyl-ACP + proton + Nicotinamide adenine dinucleotide phosphate - reduced <-> 14-methyl-3-hydroxy-pentadecanoyl-ACP + Nicotinamide adenine dinucleotide phosphate  (cytosol)
   Genes: SAT0131_RS06295

5. 2-methylpropionyl-ACPmalonyl-[acyl-carrier-protein] C-acyltransferase (decarboxylating) (3OAS2M3), EC 2.3.1.41
   2-methylpropionyl-ACP,isobutyryl-ACP + proton + Malonyl-[acyl-carrier protein] -> 4-methyl-3-oxo-pentanoyl-ACP + acyl carrier protein + Carbon dioxide  (cytosol)
   Genes: SAT0131_RS04965 and SAT0131_RS04970

6. 4-methyl-3-oxo-pentanoyl-ACPNADP+ oxidoreductase (3OAR4M5), EC 1.1.1.100
   4-methyl-3-oxo-pentanoyl-ACP + proton + Nicotinamide adenine dinucleotide phosphate - reduced <-> 4-methyl-3-hydroxy-pentanoyl-ACP + Nicotinamide adenine dinucleotide phosphate  (cytosol)
   Genes: SAT0131_RS06295

7. 3-methylbutanoyl-ACPmalonyl-[acyl-carrier-protein] C-acyltransferase (decarboxylating) (3OAS3M4), EC 2.3.1.41
   3-methylbutanoyl-ACP,isovaleryl-ACP + proton + Malonyl-[acyl-carrier protein] -> 5-methyl-3-oxo-hexanoyl-ACP + acyl carrier protein + Carbon dioxide  (cytosol)
   Genes: SAT0131_RS04970 and SAT0131_RS04965

8. 5-methyl-3-oxo-hexanoyl-ACPNADP+ oxidoreductase (3OAR5M6), EC 1.1.1.100
   5-methyl-3-oxo-hexanoyl-ACP + proton + Nicotinamide adenine dinucleotide phosphate - reduced <-> 5-methyl-3-hydroxy-hexanoyl-ACP + Nicotinamide adenine dinucleotide phosphate  (cytosol)
   Genes: SAT0131_RS06295

9. 5-methyl-3-hydroxy-hexanoyl-ACP hydro-lyase (3HAD5M6), EC 4.2.1.59
   5-methyl-3-hydroxy-hexanoyl-ACP -> 5-methyl-trans-hex-2-enoyl-ACP + Water  (cytosol)

10. 5mthex2eACP[c][e]:nad[c]P+ oxidoreductase (A-specific) (EAR5M6), EC 1.3.1.10
   5-methyl-trans-hex-2-enoyl-ACP + proton + Nicotinamide adenine dinucleotide phosphate - reduced -> 5-methyl-hexanoyl-ACP + Nicotinamide adenine dinucleotide phosphate  (cytosol)

11. 5-methyl-hexanoyl-ACPmalonyl-[acyl-carrier-protein] C-acyltransferase (decarboxylating) (3OAS5M6), EC 2.3.1.41
   5-methyl-hexanoyl-ACP + proton + Malonyl-[acyl-carrier protein] -> 7-methyl-3-oxo-octanoyl-ACP + acyl carrier protein + Carbon dioxide  (cytosol)
   Genes: SAT0131_RS04965 and SAT0131_RS04970

12. 7-methyl-3-oxo-octanoyl-ACPNADP+ oxidoreductase (3OAR7M8), EC 1.1.1.100
   7-methyl-3-oxo-octanoyl-ACP + proton + Nicotinamide adenine dinucleotide phosphate - reduced <-> 7-methyl-3-hydroxy-octanoyl-ACP + Nicotinamide adenine dinucleotide phosphate  (cytosol)
   Genes: SAT0131_RS06295

13. 7-methyl-3-hydroxy-octanoyl-ACP hydro-lyase (3HAD7M8), EC 4.2.1.59
   7-methyl-3-hydroxy-octanoyl-ACP -> 7-methyl-trans-oct-2-enoyl-ACP + Water  (cytosol)

14. 7mtoct2eACP[c][e]:nad[c]P+ oxidoreductase (A-specific) (EAR7M8), EC 1.3.1.10
   7-methyl-trans-oct-2-enoyl-ACP + proton + Nicotinamide adenine dinucleotide phosphate - reduced -> 7-methyl-octanoyl-ACP + Nicotinamide adenine dinucleotide phosphate  (cytosol)

15. 7-methyl-octanoyl-ACPmalonyl-[acyl-carrier-protein] C-acyltransferase (decarboxylating) (3OAS7M8), EC 2.3.1.41
   7-methyl-octanoyl-ACP + proton + Malonyl-[acyl-carrier protein] -> 9-methyl-3-oxo-decanoyl-ACP + acyl carrier protein + Carbon dioxide  (cytosol)
   Genes: SAT0131_RS04965 and SAT0131_RS04970

16. 9-methyl-3-oxo-decanoyl-ACPNADP+ oxidoreductase (3OAR9M10), EC 1.1.1.100
   9-methyl-3-oxo-decanoyl-ACP + proton + Nicotinamide adenine dinucleotide phosphate - reduced <-> 9-methyl-3-hydroxy-decanoyl-ACP + Nicotinamide adenine dinucleotide phosphate  (cytosol)
   Genes: SAT0131_RS06295

17. 9-methyl-3-hydroxy-decanoyl-ACP hydro-lyase (3HAD9M10), EC 4.2.1.59
   9-methyl-3-hydroxy-decanoyl-ACP -> 9-methyl-trans-dec-2-enoyl-ACP + Water  (cytosol)

18. 9-methyl-trans-dec-2-enoyl-ACPNAD+ oxidoreductase (A-specific) (EAR9M10x), EC 1.3.1.9
   9-methyl-trans-dec-2-enoyl-ACP + proton + Nicotinamide adenine dinucleotide - reduced -> 9-methyl-decanoyl-ACP + Nicotinamide adenine dinucleotide  (cytosol)

19. 9-methyl-decanoyl-ACPmalonyl-[acyl-carrier-protein] C-acyltransferase (decarboxylating) (3OAS9M10), EC 2.3.1.41
   9-methyl-decanoyl-ACP + proton + Malonyl-[acyl-carrier protein] -> 11-methyl-3-oxo-dodecanoyl-ACP + acyl carrier protein + Carbon dioxide  (cytosol)
   Genes: SAT0131_RS04970 and SAT0131_RS04965

20. 11-methyl-3-oxo-dodecanoyl-ACPNADP+ oxidoreductase (3OAR11M12), EC 1.1.1.100
   11-methyl-3-oxo-dodecanoyl-ACP + proton + Nicotinamide adenine dinucleotide phosphate - reduced <-> 11-methyl-3-hydroxy-dodecanoyl-ACP + Nicotinamide adenine dinucleotide phosphate  (cytosol)
   Genes: SAT0131_RS06295

21. 11-methyl-3-hydroxy-dodecanoyl-ACP hydro-lyase (3HAD11M12), EC 4.2.1.59
   11-methyl-3-hydroxy-dodecanoyl-ACP -> 11-methyl-trans-dodec-2-enoyl-ACP + Water  (cytosol)

22. 11-methyl-trans-dodec-2-enoyl-ACPNAD+ oxidoreductase (A-specific) (EAR11M12x), EC 1.3.1.9
   11-methyl-trans-dodec-2-enoyl-ACP + proton + Nicotinamide adenine dinucleotide - reduced -> 11-methyl-dodecanoyl-ACP + Nicotinamide adenine dinucleotide  (cytosol)

23. 11-methyl-dodecanoyl-ACPmalonyl-[acyl-carrier-protein] C-acyltransferase (decarboxylating) (3OAS11M12), EC 2.3.1.41
   11-methyl-dodecanoyl-ACP + proton + Malonyl-[acyl-carrier protein] -> 13-methyl-3-oxo-tetra-decanoyl-ACP + acyl carrier protein + Carbon dioxide  (cytosol)
   Genes: SAT0131_RS04970 and SAT0131_RS04965

24. 13-methyl-3-oxo-tetra-decanoyl-ACPNADP+ oxidoreductase (3OAR13M14), EC 1.1.1.100
   13-methyl-3-oxo-tetra-decanoyl-ACP + proton + Nicotinamide adenine dinucleotide phosphate - reduced <-> 13-methyl-3-hydroxy-tetra-decanoyl-ACP + Nicotinamide adenine dinucleotide phosphate  (cytosol)
   Genes: SAT0131_RS06295

25. 13-methyl-3-hydroxy-tetra-decanoyl-ACP hydro-lyase (3HAD13M14), EC 4.2.1.59
   13-methyl-3-hydroxy-tetra-decanoyl-ACP -> 13-methyl-trans-tetra-dec-2-enoyl-ACP + Water  (cytosol)

26. 13-methyl-trans-tetra-dec-2-enoyl-ACPNAD+ oxidoreductase (A-specific) (EAR13M14x), EC 1.3.1.9
   13-methyl-trans-tetra-dec-2-enoyl-ACP + proton + Nicotinamide adenine dinucleotide - reduced -> 13-methyl-tetra-decanoyl-ACP + Nicotinamide adenine dinucleotide  (cytosol)

27. 13-methyl-tetra-decanoyl-ACPmalonyl-[acyl-carrier-protein] C-acyltransferase (decarboxylating) (3OAS13M14), EC 2.3.1.41
   13-methyl-tetra-decanoyl-ACP + proton + Malonyl-[acyl-carrier protein] -> 15-methyl-3-oxo-hexa-decanoyl-ACP + acyl carrier protein + Carbon dioxide  (cytosol)
   Genes: SAT0131_RS04965 and SAT0131_RS04970

28. 15-methyl-3-oxo-hexa-decanoyl-ACPNADP+ oxidoreductase (3OAR15M16), EC 1.1.1.100
   15-methyl-3-oxo-hexa-decanoyl-ACP + proton + Nicotinamide adenine dinucleotide phosphate - reduced <-> 15-methyl-3-hydroxy-hexa-decanoyl-ACP + Nicotinamide adenine dinucleotide phosphate  (cytosol)
   Genes: SAT0131_RS06295

29. 15-methyl-3-hydroxy-hexa-decanoyl-ACP hydro-lyase (3HAD15M16), EC 4.2.1.59
   15-methyl-3-hydroxy-hexa-decanoyl-ACP -> 15-methyl-trans-hexa-dec-2-enoyl-ACP + Water  (cytosol)

30. 15mtpalm2eACP[c][e]:nad[c]P+ oxidoreductase (A-specific) (EAR15M16), EC 1.3.1.10
   15-methyl-trans-hexa-dec-2-enoyl-ACP + proton + Nicotinamide adenine dinucleotide phosphate - reduced -> 15-methyl-hexa-decanoyl-ACP + Nicotinamide adenine dinucleotide phosphate  (cytosol)

31. 4-methyl-3-oxo-hexanoyl-ACPmalonyl-[acyl-carrier-protein] C-acyltransferase (decarboxylating) (3OAS4M3O6), EC 2.3.1.41
   2-methylbutanoyl-ACP,2-methylbutyryl-ACP + proton + Malonyl-[acyl-carrier protein] -> 4-methyl-3-oxo-hexanoyl-ACP + acyl carrier protein + Carbon dioxide  (cytosol)
   Genes: SAT0131_RS04970 and SAT0131_RS04965

32. 4-methyl-3-oxo-hexanoyl-ACPNADP+ oxidoreductase (3OAR4M6), EC 1.1.1.100
   4-methyl-3-oxo-hexanoyl-ACP + proton + Nicotinamide adenine dinucleotide phosphate - reduced <-> 4-methyl-3-hydroxy-hexanoyl-ACP + Nicotinamide adenine dinucleotide phosphate  (cytosol)
   Genes: SAT0131_RS06295

33. 4-methyl-3-hydroxy-hexanoyl-ACP hydro-lyase (3HAD4M6), EC 4.2.1.59
   4-methyl-3-hydroxy-hexanoyl-ACP -> 4-methyl-trans-hex-2-enoyl-ACP + Water  (cytosol)

34. 4mthex2eACP[c][e]:nad[c]P+ oxidoreductase (A-specific) (EAR4M6), EC 1.3.1.10
   4-methyl-trans-hex-2-enoyl-ACP + proton + Nicotinamide adenine dinucleotide phosphate - reduced -> 4-methyl-hexanoyl-ACP + Nicotinamide adenine dinucleotide phosphate  (cytosol)

35. 4-methyl-hexanoyl-ACPmalonyl-[acyl-carrier-protein] C-acyltransferase (decarboxylating) (3OAS4M6), EC 2.3.1.41
   4-methyl-hexanoyl-ACP + proton + Malonyl-[acyl-carrier protein] -> 6-methyl-3-oxo-octanoyl-ACP + acyl carrier protein + Carbon dioxide  (cytosol)
   Genes: SAT0131_RS04965 and SAT0131_RS04970

36. 6-methyl-3-oxo-octanoyl-ACPNADP+ oxidoreductase (3OAR6M8), EC 1.1.1.100
   6-methyl-3-oxo-octanoyl-ACP + proton + Nicotinamide adenine dinucleotide phosphate - reduced <-> 6-methyl-3-hydroxy-octanoyl-ACP + Nicotinamide adenine dinucleotide phosphate  (cytosol)
   Genes: SAT0131_RS06295

37. 6-methyl-3-hydroxy-octanoyl-ACP hydro-lyase (3HAD6M8), EC 4.2.1.59
   6-methyl-3-hydroxy-octanoyl-ACP -> 6-methyl-trans-oct-2-enoyl-ACP + Water  (cytosol)

38. 6-methyl-trans-oct-2-enoyl-ACPNAD+ oxidoreductase (A-specific) (EAR6M8x), EC 1.3.1.9
   6-methyl-trans-oct-2-enoyl-ACP + proton + Nicotinamide adenine dinucleotide - reduced -> 6-methyl-octanoyl-ACP + Nicotinamide adenine dinucleotide  (cytosol)

39. 6-methyl-octanoyl-ACPmalonyl-[acyl-carrier-protein] C-acyltransferase (decarboxylating) (3OAS6M8), EC 2.3.1.41
   6-methyl-octanoyl-ACP + proton + Malonyl-[acyl-carrier protein] -> 8-methyl-3-oxo-decanoyl-ACP + acyl carrier protein + Carbon dioxide  (cytosol)
   Genes: SAT0131_RS04965 and SAT0131_RS04970

40. 8-methyl-3-oxo-decanoyl-ACPNADP+ oxidoreductase (3OAR8M10), EC 1.1.1.100
   8-methyl-3-oxo-decanoyl-ACP + proton + Nicotinamide adenine dinucleotide phosphate - reduced <-> 8-methyl-3-hydroxy-decanoyl-ACP + Nicotinamide adenine dinucleotide phosphate  (cytosol)
   Genes: SAT0131_RS06295

41. 8-methyl-3-hydroxy-decanoyl-ACP hydro-lyase (3HAD8M10), EC 4.2.1.59
   8-methyl-3-hydroxy-decanoyl-ACP -> 8-methyl-trans-dec-2-enoyl-ACP + Water  (cytosol)

42. 8-methyl-trans-dec-2-enoyl-ACPNAD+ oxidoreductase (A-specific) (EAR8M10x), EC 1.3.1.9
   8-methyl-trans-dec-2-enoyl-ACP + proton + Nicotinamide adenine dinucleotide - reduced -> 8-methyl-decanoyl-ACP + Nicotinamide adenine dinucleotide  (cytosol)

43. 8-methyl-decanoyl-ACPmalonyl-[acyl-carrier-protein] C-acyltransferase (decarboxylating) (3OAS8M10), EC 2.3.1.41
   8-methyl-decanoyl-ACP + proton + Malonyl-[acyl-carrier protein] -> 10-methyl-3-oxo-dodecanoyl-ACP + acyl carrier protein + Carbon dioxide  (cytosol)
   Genes: SAT0131_RS04970 and SAT0131_RS04965

44. 10-methyl-3-oxo-dodecanoyl-ACPNADP+ oxidoreductase (3OAR10M12), EC 1.1.1.100
   10-methyl-3-oxo-dodecanoyl-ACP + proton + Nicotinamide adenine dinucleotide phosphate - reduced <-> 10-methyl-3-hydroxy-dodecanoyl-ACP + Nicotinamide adenine dinucleotide phosphate  (cytosol)
   Genes: SAT0131_RS06295

45. 10-methyl-3-hydroxy-dodecanoyl-ACP hydro-lyase (3HAD10M12), EC 4.2.1.59
   10-methyl-3-hydroxy-dodecanoyl-ACP -> 10-methyl-trans-dodec-2-enoyl-ACP + Water  (cytosol)

46. 10mtddec2eACP[c][e]:nad[c]P+ oxidoreductase (A-specific) (EAR10M12), EC 1.3.1.10
   10-methyl-trans-dodec-2-enoyl-ACP + proton + Nicotinamide adenine dinucleotide phosphate - reduced -> 10-methyl-dodecanoyl-ACP + Nicotinamide adenine dinucleotide phosphate  (cytosol)

47. 10-methyl-dodecanoyl-ACPmalonyl-[acyl-carrier-protein] C-acyltransferase (decarboxylating) (3OAS10M12), EC 2.3.1.41
   10-methyl-dodecanoyl-ACP + proton + Malonyl-[acyl-carrier protein] -> 12-methyl-3-oxo-tetra-decanoyl-ACP + acyl carrier protein + Carbon dioxide  (cytosol)
   Genes: SAT0131_RS04970 and SAT0131_RS04965

48. 12-methyl-3-oxo-tetra-decanoyl-ACPNADP+ oxidoreductase (3OAR12M14), EC 1.1.1.100
   12-methyl-3-oxo-tetra-decanoyl-ACP + proton + Nicotinamide adenine dinucleotide phosphate - reduced <-> 12-methyl-3-hydroxy-tetra-decanoyl-ACP + Nicotinamide adenine dinucleotide phosphate  (cytosol)
   Genes: SAT0131_RS06295

49. 12-methyl-3-hydroxy-tetra-decanoyl-ACP hydro-lyase (3HAD12M14), EC 4.2.1.59
   12-methyl-3-hydroxy-tetra-decanoyl-ACP -> 12-methyl-trans-tetra-dec-2-enoyl-ACP + Water  (cytosol)

50. 12-methyl-trans-tetra-dec-2-enoyl-ACPNAD+ oxidoreductase (A-specific) (EAR12M14x), EC 1.3.1.9
   12-methyl-trans-tetra-dec-2-enoyl-ACP + proton + Nicotinamide adenine dinucleotide - reduced -> 12-methyl-tetra-decanoyl-ACP + Nicotinamide adenine dinucleotide  (cytosol)

51. 12-methyl-tetra-decanoyl-ACPmalonyl-[acyl-carrier-protein] C-acyltransferase (decarboxylating) (3OAS12M14), EC 2.3.1.41
   12-methyl-tetra-decanoyl-ACP + proton + Malonyl-[acyl-carrier protein] -> 14-methyl-3-oxo-hexa-decanoyl-ACP + acyl carrier protein + Carbon dioxide  (cytosol)
   Genes: SAT0131_RS04965 and SAT0131_RS04970

52. 14-methyl-3-oxo-hexa-decanoyl-ACPNADP+ oxidoreductase (3OAR14M16), EC 1.1.1.100
   14-methyl-3-oxo-hexa-decanoyl-ACP + proton + Nicotinamide adenine dinucleotide phosphate - reduced <-> 14-methyl-3-hydroxy-hexa-decanoyl-ACP + Nicotinamide adenine dinucleotide phosphate  (cytosol)
   Genes: SAT0131_RS06295

53. 14-methyl-3-hydroxy-hexa-decanoyl-ACP hydro-lyase (3HAD14M16), EC 4.2.1.59
   14-methyl-3-hydroxy-hexa-decanoyl-ACP -> 14-methyl-trans-hexa-dec-2-enoyl-ACP + Water  (cytosol)

54. 14mtpalm2eACP[c][e]:nad[c]P+ oxidoreductase (A-specific) (EAR14M16), EC 1.3.1.10
   14-methyl-trans-hexa-dec-2-enoyl-ACP + proton + Nicotinamide adenine dinucleotide phosphate - reduced -> 14-methyl-hexa-decanoyl-ACP + Nicotinamide adenine dinucleotide phosphate  (cytosol)

55. 4-methyl-pentanoyl-ACPmalonyl-[acyl-carrier-protein] C-acyltransferase (decarboxylating) (3OAS4M5), EC 2.3.1.41
   4-methyl-pentanoyl-ACP + proton + Malonyl-[acyl-carrier protein] -> 6-methyl-3-oxo-heptanoyl-ACP + acyl carrier protein + Carbon dioxide  (cytosol)
   Genes: SAT0131_RS04970 and SAT0131_RS04965

56. 6-methyl-3-oxo-heptanoyl-ACPNADP+ oxidoreductase (3OAR6M7), EC 1.1.1.100
   6-methyl-3-oxo-heptanoyl-ACP + proton + Nicotinamide adenine dinucleotide phosphate - reduced <-> 6-methyl-3-hydroxy-heptanoyl-ACP + Nicotinamide adenine dinucleotide phosphate  (cytosol)
   Genes: SAT0131_RS06295

57. 6-methyl-heptanoyl-ACPmalonyl-[acyl-carrier-protein] C-acyltransferase (decarboxylating) (3OAS6M7), EC 2.3.1.41
   6-methyl-heptanoyl-ACP + proton + Malonyl-[acyl-carrier protein] -> 8-methyl-3-oxo-nonanoyl-ACP + acyl carrier protein + Carbon dioxide  (cytosol)
   Genes: SAT0131_RS04965 and SAT0131_RS04970

58. 8-methyl-3-oxo-nonanoyl-ACPNADP+ oxidoreductase (3OAR8M9), EC 1.1.1.100
   8-methyl-3-oxo-nonanoyl-ACP + proton + Nicotinamide adenine dinucleotide phosphate - reduced <-> 8-methyl-3-hydroxy-nonanoyl-ACP + Nicotinamide adenine dinucleotide phosphate  (cytosol)
   Genes: SAT0131_RS06295

59. 8-methyl-nonanoyl-ACPmalonyl-[acyl-carrier-protein] C-acyltransferase (decarboxylating) (3OAS8M9), EC 2.3.1.41
   8-methyl-nonanoyl-ACP + proton + Malonyl-[acyl-carrier protein] -> 10-methyl-3-oxo-undecanoyl-ACP + acyl carrier protein + Carbon dioxide  (cytosol)
   Genes: SAT0131_RS04970 and SAT0131_RS04965

60. 10-methyl-3-oxo-undecanoyl-ACPNADP+ oxidoreductase (3OAR10M11), EC 1.1.1.100
   10-methyl-3-oxo-undecanoyl-ACP + proton + Nicotinamide adenine dinucleotide phosphate - reduced <-> 10-methyl-3-hydroxy-undecanoyl-ACP + Nicotinamide adenine dinucleotide phosphate  (cytosol)
   Genes: SAT0131_RS06295

61. acyl-CoA dehydrogenase (octanoyl-CoA), reversed (ACOAD3rev), EC 1.3.8.7, 1.3.8.8
   proton + Nicotinamide adenine dinucleotide - reduced + trans-Oct-2-enoyl-CoA -> Nicotinamide adenine dinucleotide + Octanoyl-CoA (n-C8:0CoA)  (cytosol)
   Genes: SAT0131_RS12295

62. acyl-CoA dehydrogenase (decanoyl-CoA), reversed (ACOAD4rev), EC 1.3.8.7, 1.3.8.8
   trans-Dec-2-enoyl-CoA + proton + Nicotinamide adenine dinucleotide - reduced -> Decanoyl-CoA (n-C10:0CoA) + Nicotinamide adenine dinucleotide  (cytosol)
   Genes: SAT0131_RS12295

63. acyl-CoA dehydrogenase (dodecanoyl-CoA), reversed (ACOAD5rev), EC 1.3.8.7, 1.3.8.8
   trans-Dodec-2-enoyl-CoA + proton + Nicotinamide adenine dinucleotide - reduced -> Dodecanoyl-CoA (n-C12:0CoA) + Nicotinamide adenine dinucleotide  (cytosol)
   Genes: SAT0131_RS12295

64. acyl-CoA dehydrogenase (tetradecanoyl-CoA), reversed (ACOAD6rev), EC 1.3.8.7, 1.3.8.8
   proton + Nicotinamide adenine dinucleotide - reduced + trans-Tetradec-2-enoyl-CoA -> Nicotinamide adenine dinucleotide + Tetradecanoyl-CoA (n-C14:0CoA)  (cytosol)
   Genes: SAT0131_RS12295

65. acyl-CoA dehydrogenase (hexadecanoyl-CoA), irreversible (ACOAD7i), EC 1.3.8.7, 1.3.8.8
   proton + trans-Hexadec-2-enoyl-CoA + Nicotinamide adenine dinucleotide - reduced -> Nicotinamide adenine dinucleotide + Palmitoyl-CoA (n-C16:0CoA)  (cytosol)
   Genes: SAT0131_RS12295

66. 2-Methylprop-2-enoyl-CoA (2-Methylbut-2-enoyl-CoA) (ECOAH9), EC 4.2.1.17
   2-methylcrotonoyl-CoA(4-) + Water <-> (2S,3S)-3-hydroxy-2-methylbutanoyl-CoA(4-)  (cytosol)
   Genes: SAT0131_RS01010

67. 3-hydroxyacyl-CoA dehydrogenase (2-Methylacetoacetyl-CoA) (HACD9), EC 1.1.1.35
   (2S,3S)-3-hydroxy-2-methylbutanoyl-CoA(4-) + Nicotinamide adenine dinucleotide <-> 2-methylacetoacetyl-CoA(4-) + proton + Nicotinamide adenine dinucleotide - reduced  (cytosol)
   Genes: SAT0131_RS01010 and (SAT0131_RS12635 or SAT0131_RS01010)

68. Fatty-Acid- Coenzyme A Ligase (Tetradecanoate) (FACOAL140i), EC 6.2.1.3
   ATP + Coenzyme A + tetradecanoate (n-C14:0) -> AMP + Diphosphate + Tetradecanoyl-CoA (n-C14:0CoA)  (cytosol)
   Genes: SAT0131_RS00780 or SAT0131_RS03060 or SAT0131_RS01020

69. C160 Fatty Acid Activation (FACOAL160i), EC 6.2.1.3
   ATP + Coenzyme A + Hexadecanoate (n-C16:0) -> AMP + Palmitoyl-CoA (n-C16:0CoA) + Diphosphate  (cytosol)
   Genes: SAT0131_RS00780 or SAT0131_RS01020 or SAT0131_RS03060

70. Fatty-Acid- Coenzyme A Ligase (Hexadecenoate) (FACOAL161)
   ATP + Coenzyme A + Hexadecenoate (n-C16:1) <-> AMP + Hexadecenoyl-CoA (n-C16:1CoA) + Diphosphate  (cytosol)
   Genes: SAT0131_RS00780 or SAT0131_RS01020 or SAT0131_RS03060

71. C180 Fatty Acid Activation (FACOAL180i), EC 6.2.1.3
   ATP + Coenzyme A + octadecanoate (n-C18:0) -> AMP + Diphosphate + Stearoyl-CoA (n-C18:0CoA)  (cytosol)
   Genes: SAT0131_RS00780 or SAT0131_RS03060 or SAT0131_RS01020

72. C181 Fatty Acid Activation (FACOAL181i), EC 6.2.1.3
   ATP + Coenzyme A + octadecenoate (n-C18:1) -> AMP + Octadecenoyl-CoA (n-C18:1CoA) + Diphosphate  (cytosol)
   Genes: SAT0131_RS03060 or SAT0131_RS01020 or SAT0131_RS00780

73. fatty-acid--CoA ligase (ANTEISO15) (FACOALAI15), EC 6.2.1.3
   ATP + Coenzyme A + Fatty acid (Anteiso-C15:0) <-> fa4coa,Anteiso-C15:0 CoA Anteisopentadecanoyl-CoA + AMP + Diphosphate  (cytosol)
   Genes: SAT0131_RS00780 or SAT0131_RS01020 or SAT0131_RS03060

74. fatty-acid--CoA ligase (ANTEISO17) (FACOALAI17), EC 6.2.1.3
   ATP + Coenzyme A + Fatty acid (Anteiso-C17:0) <-> fa12coa,Anteiso-C17:0 CoA Anteisoheptadecanoyl-CoA + AMP + Diphosphate  (cytosol)
   Genes: SAT0131_RS03060 or SAT0131_RS01020 or SAT0131_RS00780

75. fatty-acid--CoA ligase (ISO14) (FACOALI14), EC 6.2.1.3
   ATP + Coenzyme A + Fatty acid (Iso-C14:0) <-> AMP + fa1coa,Iso-C14:0 CoA Isotetradecanoyl-CoA + Diphosphate  (cytosol)
   Genes: SAT0131_RS01020 or SAT0131_RS03060 or SAT0131_RS00780

76. fatty-acid--CoA ligase (ISO15) (FACOALI15), EC 6.2.1.3
   ATP + Coenzyme A + Fatty acid (Iso-C15:0) <-> AMP + fa3coa,Iso-C15:0 CoA Isopentadecanoyl-CoA + Diphosphate  (cytosol)
   Genes: SAT0131_RS00780 or SAT0131_RS03060 or SAT0131_RS01020

77. fatty-acid--CoA ligase (ISO16) (FACOALI16), EC 6.2.1.3
   ATP + Coenzyme A + Fatty acid (iso-C16:0) <-> AMP + fa6coa,Iso-C16:0 CoA Isohexadecanoyl-CoA + Diphosphate  (cytosol)
   Genes: SAT0131_RS03060 or SAT0131_RS01020 or SAT0131_RS00780

78. fatty-acid--CoA ligase (ISO17) (FACOALI17), EC 6.2.1.3
   ATP + Coenzyme A + Fatty acid (Iso-C17:0) <-> AMP + fa11coa, Iso-C17:0 CoA Isoheptadecanoyl-CoA + Diphosphate  (cytosol)
   Genes: SAT0131_RS00780 or SAT0131_RS01020 or SAT0131_RS03060

79. 3-hydroxyacyl-CoA dehydrogenase (acetoacetyl-CoA) (HACD1), EC 1.1.1.35
   Acetoacetyl-CoA + proton + Nicotinamide adenine dinucleotide - reduced <-> (S)-3-hydroxybutanoyl-CoA(4-) + Nicotinamide adenine dinucleotide  (cytosol)
   Genes: (SAT0131_RS01010 or SAT0131_RS12635) and SAT0131_RS01010

80. 3-hydroxyacyl-CoA dehydrogenase (3-oxohexanoyl-CoA) (HACD2), EC 1.1.1.35
   3-Oxohexanoyl-CoA + proton + Nicotinamide adenine dinucleotide - reduced <-> (S)-3-Hydroxyhexanoyl-CoA + Nicotinamide adenine dinucleotide  (cytosol)
   Genes: (SAT0131_RS12635 or SAT0131_RS01010) and SAT0131_RS01010

81. 3-hydroxyacyl-CoA dehydrogenase (3-oxooctanoyl-CoA) (HACD3), EC 1.1.1.35
   3-Oxooctanoyl-CoA + proton + Nicotinamide adenine dinucleotide - reduced <-> (S)-3-Hydroxyoctanoyl-CoA + Nicotinamide adenine dinucleotide  (cytosol)
   Genes: SAT0131_RS01010 and (SAT0131_RS01010 or SAT0131_RS12635)

82. 3-hydroxyacyl-CoA dehydrogenase (3-oxodecanoyl-CoA) (HACD4), EC 1.1.1.35
   3-Oxodecanoyl-CoA + proton + Nicotinamide adenine dinucleotide - reduced <-> (S)-3-Hydroxydecanoyl-CoA + Nicotinamide adenine dinucleotide  (cytosol)
   Genes: (SAT0131_RS01010 or SAT0131_RS12635) and SAT0131_RS01010

83. 3-hydroxyacyl-CoA dehydrogenase (3-oxododecanoyl-CoA) (HACD5), EC 1.1.1.35
   3-Oxododecanoyl-CoA + proton + Nicotinamide adenine dinucleotide - reduced <-> (S)-3-Hydroxydodecanoyl-CoA + Nicotinamide adenine dinucleotide  (cytosol)
   Genes: (SAT0131_RS01010 or SAT0131_RS12635) and SAT0131_RS01010

84. 3-hydroxyacyl-CoA dehydrogenase (3-oxotetradecanoyl-CoA) (HACD6), EC 1.1.1.35
   3-Oxotetradecanoyl-CoA + proton + Nicotinamide adenine dinucleotide - reduced <-> (S)-3-Hydroxytetradecanoyl-CoA + Nicotinamide adenine dinucleotide  (cytosol)
   Genes: (SAT0131_RS01010 or SAT0131_RS12635) and SAT0131_RS01010

85. 3-hydroxyacyl-CoA dehydrogenase (3-oxohexadecanoyl-CoA) (HACD7), EC 1.1.1.35
   3-oxopalmitoyl-CoA(4-) + proton + Nicotinamide adenine dinucleotide - reduced <-> (S)-3-Hydroxyhexadecanoyl-CoA + Nicotinamide adenine dinucleotide  (cytosol)
   Genes: (SAT0131_RS12635 or SAT0131_RS01010) and SAT0131_RS01010

86. 3-hydroxyadipyl-CoA dehydrogenase (NADH) (HADPCOADH3), EC 1.1.1.35
   (3S)-3-Hydroxyadipyl-CoA + Nicotinamide adenine dinucleotide -> proton + Nicotinamide adenine dinucleotide - reduced + 3-Oxoadipyl-CoA  (cytosol)
   Genes: (SAT0131_RS12635 or SAT0131_RS01010) and SAT0131_RS01010

87. beta-ketoacyl-ACP synthase (KAS14), EC 2.3.1.41
   Acetyl-ACP + proton + Malonyl-[acyl-carrier protein] -> acyl carrier protein + Acetoacetyl-ACP + Carbon dioxide  (cytosol)
   Genes: SAT0131_RS04965 and SAT0131_RS04970

88. 3-oxoacyl-[acyl-carrier-protein] reductase (n-C4:0) (3OAR40), EC 1.1.1.100
   Acetoacetyl-ACP + proton + Nicotinamide adenine dinucleotide phosphate - reduced <-> (3R)-3-Hydroxyacyl-[acyl-carrier protein] + Nicotinamide adenine dinucleotide phosphate  (cytosol)
   Genes: SAT0131_RS06295

89. 3-hydroxyacyl-[acyl-carrier-protein] dehydratase (n-C4:0) (3HAD40), EC 4.2.1.59
   (3R)-3-Hydroxyacyl-[acyl-carrier protein] -> But-2-enoyl-[acyl-carrier protein] + Water  (cytosol)

90. enoyl-[acyl-carrier-protein] reductase (NADH) (n-C4:0) (EAR40x), EC 1.3.1.9
   But-2-enoyl-[acyl-carrier protein] + proton + Nicotinamide adenine dinucleotide - reduced -> Butyryl-ACP (n-C4:0ACP) + Nicotinamide adenine dinucleotide  (cytosol)

91. 3-oxoacyl-[acyl-carrier-protein] synthase (n-C6:0) (3OAS60), EC 2.3.1.41
   Butyryl-ACP (n-C4:0ACP) + proton + Malonyl-[acyl-carrier protein] -> 3-Oxohexanoyl-[acyl-carrier protein] + acyl carrier protein + Carbon dioxide  (cytosol)
   Genes: SAT0131_RS04965 and SAT0131_RS04970

92. 3-oxoacyl-[acyl-carrier-protein] reductase (n-C6:0) (3OAR60), EC 1.1.1.100
   3-Oxohexanoyl-[acyl-carrier protein] + proton + Nicotinamide adenine dinucleotide phosphate - reduced <-> (R)-3-Hydroxyhexanoyl-[acyl-carrier protein] + Nicotinamide adenine dinucleotide phosphate  (cytosol)
   Genes: SAT0131_RS06295

93. 3-hydroxyacyl-[acyl-carrier-protein] dehydratase (n-C6:0) (3HAD60), EC 4.2.1.59
   (R)-3-Hydroxyhexanoyl-[acyl-carrier protein] -> Water + trans-Hex-2-enoyl-[acyl-carrier protein]  (cytosol)

94. enoyl-[acyl-carrier-protein] reductase (NADH) (n-C6:0) (EAR60x), EC 1.3.1.9
   proton + Nicotinamide adenine dinucleotide - reduced + trans-Hex-2-enoyl-[acyl-carrier protein] -> Hexanoyl-ACP (n-C6:0ACP) + Nicotinamide adenine dinucleotide  (cytosol)

95. 3-oxoacyl-[acyl-carrier-protein] synthase (n-C8:0) (3OAS80), EC 2.3.1.41
   proton + Hexanoyl-ACP (n-C6:0ACP) + Malonyl-[acyl-carrier protein] -> 3-Oxooctanoyl-[acyl-carrier protein] + acyl carrier protein + Carbon dioxide  (cytosol)
   Genes: SAT0131_RS04965 and SAT0131_RS04970

96. 3-oxoacyl-[acyl-carrier-protein] reductase (n-C8:0) (3OAR80), EC 1.1.1.100
   3-Oxooctanoyl-[acyl-carrier protein] + proton + Nicotinamide adenine dinucleotide phosphate - reduced <-> (R)-3-Hydroxyoctanoyl-[acyl-carrier protein] + Nicotinamide adenine dinucleotide phosphate  (cytosol)
   Genes: SAT0131_RS06295

97. 3-hydroxyacyl-[acyl-carrier-protein] dehydratase (n-C8:0) (3HAD80), EC 4.2.1.59
   (R)-3-Hydroxyoctanoyl-[acyl-carrier protein] -> Water + trans-Oct-2-enoyl-[acyl-carrier protein]  (cytosol)

98. enoyl-[acyl-carrier-protein] reductase (NADH) (n-C8:0) (EAR80x), EC 1.3.1.9
   proton + Nicotinamide adenine dinucleotide - reduced + trans-Oct-2-enoyl-[acyl-carrier protein] -> Nicotinamide adenine dinucleotide + Octanoyl-ACP (n-C8:0ACP)  (cytosol)

99. 3-oxoacyl-[acyl-carrier-protein] synthase (n-C10:0) (3OAS100), EC 2.3.1.41
   proton + Malonyl-[acyl-carrier protein] + Octanoyl-ACP (n-C8:0ACP) -> 3-Oxodecanoyl-[acyl-carrier protein] + acyl carrier protein + Carbon dioxide  (cytosol)
   Genes: SAT0131_RS04970 and SAT0131_RS04965

100. 3-oxoacyl-[acyl-carrier-protein] reductase (n-C10:0) (3OAR100), EC 1.1.1.100
   3-Oxodecanoyl-[acyl-carrier protein] + proton + Nicotinamide adenine dinucleotide phosphate - reduced <-> (R)-3-Hydroxydecanoyl-[acyl-carrier protein] + Nicotinamide adenine dinucleotide phosphate  (cytosol)
   Genes: SAT0131_RS06295

101. 3-hydroxyacyl-[acyl-carrier-protein] dehydratase (n-C10:0) (3HAD100), EC 4.2.1.59
   (R)-3-Hydroxydecanoyl-[acyl-carrier protein] -> Water + trans-Dec-2-enoyl-[acyl-carrier protein]  (cytosol)

102. enoyl-[acyl-carrier-protein] reductase (NADH) (n-C10:0) (EAR100x), EC 1.3.1.9
   proton + Nicotinamide adenine dinucleotide - reduced + trans-Dec-2-enoyl-[acyl-carrier protein] -> Decanoyl-ACP (n-C10:0ACP) + Nicotinamide adenine dinucleotide  (cytosol)

103. 3-oxoacyl-[acyl-carrier-protein] synthase (n-C12:0) (3OAS120), EC 2.3.1.41
   Decanoyl-ACP (n-C10:0ACP) + proton + Malonyl-[acyl-carrier protein] -> 3-Oxododecanoyl-[acyl-carrier protein] + acyl carrier protein + Carbon dioxide  (cytosol)
   Genes: SAT0131_RS04970 and SAT0131_RS04965

104. 3-oxoacyl-[acyl-carrier-protein] reductase (n-C12:0) (3OAR120), EC 1.1.1.100
   3-Oxododecanoyl-[acyl-carrier protein] + proton + Nicotinamide adenine dinucleotide phosphate - reduced <-> (R)-3-Hydroxydodecanoyl-[acyl-carrier protein] + Nicotinamide adenine dinucleotide phosphate  (cytosol)
   Genes: SAT0131_RS06295

105. 3-hydroxyacyl-[acyl-carrier-protein] dehydratase (n-C12:0) (3HAD120), EC 4.2.1.59
   (R)-3-Hydroxydodecanoyl-[acyl-carrier protein] -> Water + trans-Dodec-2-enoyl-[acyl-carrier protein]  (cytosol)

106. enoyl-[acyl-carrier-protein] reductase (NADH) (n-C12:0) (EAR120x), EC 1.3.1.9
   proton + Nicotinamide adenine dinucleotide - reduced + trans-Dodec-2-enoyl-[acyl-carrier protein] -> Dodecanoyl-ACP (n-C12:0ACP) + Nicotinamide adenine dinucleotide  (cytosol)

107. 3-oxoacyl-[acyl-carrier-protein] synthase (n-C14:0) (3OAS140), EC 2.3.1.41
   Dodecanoyl-ACP (n-C12:0ACP) + proton + Malonyl-[acyl-carrier protein] -> 3-Oxotetradecanoyl-[acyl-carrier protein] + acyl carrier protein + Carbon dioxide  (cytosol)
   Genes: SAT0131_RS04965 and SAT0131_RS04970

108. 3-oxoacyl-[acyl-carrier-protein] reductase (n-C14:0) (3OAR140), EC 1.1.1.100
   3-Oxotetradecanoyl-[acyl-carrier protein] + proton + Nicotinamide adenine dinucleotide phosphate - reduced <-> (R)-3-Hydroxytetradecanoyl-[acyl-carrier protein] + Nicotinamide adenine dinucleotide phosphate  (cytosol)
   Genes: SAT0131_RS06295

109. 3-hydroxyacyl-[acyl-carrier-protein] dehydratase (n-C14:0) (3HAD140), EC 4.2.1.59
   (R)-3-Hydroxytetradecanoyl-[acyl-carrier protein] -> Water + trans-Tetradec-2-enoyl-[acyl-carrier protein]  (cytosol)

110. enoyl-[acyl-carrier-protein] reductase (NADH) (n-C14:0) (EAR140x), EC 1.3.1.9
   proton + Nicotinamide adenine dinucleotide - reduced + trans-Tetradec-2-enoyl-[acyl-carrier protein] -> Myristoyl-ACP (n-C14:0ACP) + Nicotinamide adenine dinucleotide  (cytosol)

111. 3-oxoacyl-[acyl-carrier-protein] synthase (n-C16:0) (3OAS160), EC 2.3.1.41
   proton + Malonyl-[acyl-carrier protein] + Myristoyl-ACP (n-C14:0ACP) -> 3-Oxohexadecanoyl-[acyl-carrier protein] + acyl carrier protein + Carbon dioxide  (cytosol)
   Genes: SAT0131_RS04970 and SAT0131_RS04965

112. 3-oxoacyl-[acyl-carrier-protein] reductase (n-C16:0) (3OAR160), EC 1.1.1.100
   3-Oxohexadecanoyl-[acyl-carrier protein] + proton + Nicotinamide adenine dinucleotide phosphate - reduced <-> R-3-hydroxypalmitoyl-[acyl-carrier protein] + Nicotinamide adenine dinucleotide phosphate  (cytosol)
   Genes: SAT0131_RS06295

113. 3-hydroxyacyl-[acyl-carrier-protein] dehydratase (n-C16:0) (3HAD160), EC 4.2.1.59
   R-3-hydroxypalmitoyl-[acyl-carrier protein] -> Water + trans-Hexadec-2-enoyl-[acyl-carrier protein]  (cytosol)

114. enoyl-[acyl-carrier-protein] reductase (NADH) (n-C16:0) (EAR160x), EC 1.3.1.9
   proton + Nicotinamide adenine dinucleotide - reduced + trans-Hexadec-2-enoyl-[acyl-carrier protein] -> Nicotinamide adenine dinucleotide + Palmitoyl-ACP (n-C16:0ACP)  (cytosol)

115. 3-oxoacyl-[acyl-carrier-protein] synthase (n-C18:0) (3OAS180), EC 2.3.1.41
   proton + Malonyl-[acyl-carrier protein] + Palmitoyl-ACP (n-C16:0ACP) -> 3-Oxooctadecanoyl-[acyl-carrier protein] + acyl carrier protein + Carbon dioxide  (cytosol)
   Genes: SAT0131_RS04970 and SAT0131_RS04965

116. 3-oxoacyl-[acyl-carrier-protein] reductase (n-C18:0) (3OAR180), EC 1.1.1.100
   3-Oxooctadecanoyl-[acyl-carrier protein] + proton + Nicotinamide adenine dinucleotide phosphate - reduced <-> (R)-3-Hydroxyoctadecanoyl-[acyl-carrier protein] + Nicotinamide adenine dinucleotide phosphate  (cytosol)
   Genes: SAT0131_RS06295

117. 3-hydroxyacyl-[acyl-carrier-protein] dehydratase (n-C18:0) (3HAD180), EC 4.2.1.59
   (R)-3-Hydroxyoctadecanoyl-[acyl-carrier protein] -> Water + trans-octadec-2-enoyl-[acyl-carrier protein]  (cytosol)

118. enoyl-[acyl-carrier-protein] reductase (NADH) (n-C18:0) (EAR180x), EC 1.3.1.9
   proton + Nicotinamide adenine dinucleotide - reduced + trans-octadec-2-enoyl-[acyl-carrier protein] -> Nicotinamide adenine dinucleotide + Octadecanoyl-ACP (n-C18:0ACP)  (cytosol)